Starch and sucrose metabolism in Microcystis aeruginosa PCC 9809
Subsystem of Microcystis_aeruginosa_PCC_9809_net_KBase_model (jackmeersman/ComputationalBiologyResearch), a genome-scale metabolic model of Microcystis aeruginosa PCC 9809. It holds 6 reactions and 5 genes.
The model file names no subsystems; reactions are grouped by the subsystem or pathway that their identifiers have in BiGG, VMH, KEGG or MetaCyc, so a group may be only a fragment of its pathway.

1. ATP alpha D glucose 1 phosphate adenylyltransferase, EC 2.7.7.27
   ATP + Glucose-1-phosphate ⇌ PPi + ADPglucose  (cytosol_0)
   Genes: kb|g.24956.CDS.4625

2. 3 phospho D glyceroyl phosphate alpha D glucose 1 phosphate 6 phosphotransferase, EC 2.7.1.106
   H+ + Glucose-1-phosphate + 1,3-Bisphospho-D-glycerate ⇌ 3-Phosphoglycerate + alpha-D-glucose-1,6-biphosphate  (cytosol_0)
   Genes: kb|g.24956.CDS.553 or kb|g.24956.CDS.625

3. beta-D-Glucose 1-phosphate 1,6-phosphomutase, EC 5.4.2.6
   beta-D-Glucose 1-phosphate ⇌ beta-D-Glucose 6-phosphate  (cytosol_0)
   Genes: ((kb|g.24956.CDS.1593)) or ((kb|g.24956.CDS.1593))

4. Amylomaltase (maltotriose), EC 2.4.1.25, 2.4.1.8, 3.2.1.20
   Maltose + Amylotriose ⇌ D-Glucose + Maltotetraose  (cytosol_0)
   Genes: kb|g.24956.CDS.452

5. Amylomaltase (maltotetraose), EC 2.4.1.25, 2.4.1.8, 3.2.1.20
   Maltose + Maltotetraose ⇌ D-Glucose + Maltopentaose  (cytosol_0)
   Genes: kb|g.24956.CDS.452

6. Amylomaltase (maltopentaose), EC 2.4.1.25, 2.4.1.8, 3.2.1.20
   Maltose + Maltopentaose ⇌ D-Glucose + Maltohexaose  (cytosol_0)
   Genes: kb|g.24956.CDS.452